# Cardiolipin Biosynthesis CL(22:5(4Z,7Z,10Z,13Z,16Z)/18:1(9Z)/22:5(4Z,7Z,10Z,13Z,16Z)/22:6(4Z,7Z,10Z,13Z,16Z,19Z)) (SMP0072337, PW073353)

Organism: Mus musculus
Category: Metabolic

## Summary
Cardiolipin (CL) is an important component of the inner mitochondrial membrane where it constitutes about 20% of the total lipid composition. It is essential for the optimal function of numerous enzymes that are involved in mitochondrial energy metabolism (Wikipedia). Cardiolipin biosynthesis occurs mainly in the mitochondria, but there also exists an alternative synthesis route for CDP-diacylglycerol that takes place in the endoplasmic reticulum. This second route may supplement this pathway. All membrane-localized enzymes are coloured dark green in the image. First, dihydroxyacetone phosphate (or glycerone phosphate) from glycolysis is used by the cytosolic enzyme glycerol-3-phosphate dehydrogenase [NAD(+)] to synthesize sn-glycerol 3-phosphate. Second, the mitochondrial outer membrane enzyme glycerol-3-phosphate acyltransferase esterifies an acyl-group to the sn-1 position of sn-glycerol 3-phosphate to form 1-acyl-sn-glycerol 3-phosphate (lysophosphatidic acid or LPA). Third, the enzyme 1-acyl-sn-glycerol-3-phosphate acyltransferase converts LPA into phosphatidic acid (PA or 1,2-diacyl-sn-glycerol 3-phosphate) by esterifying an acyl-group to the sn-2 position of the glycerol backbone. PA is then transferred to the inner mitochondrial membrane to continue cardiolipin synthesis. Fourth, magnesium-dependent phosphatidate cytidylyltransferase catalyzes the conversion of PA into CDP-diacylglycerol. Fifth, CDP-diacylglycerol--glycerol-3-phosphate 3-phosphatidyltransferase synthesizes phosphatidylglycerophosphate (PGP). Sixth, phosphatidylglycerophosphatase and protein-tyrosine phosphatase dephosphorylates PGP to form phosphatidylglycerol (PG). Last, cardiolipin synthase catalyzes the synthesis of cardiolipin by transferring a phosphatidyl group from a second CDP-diacylglycerol to PG. It requires a divalent metal cation cofactor.

## Proteins
Glycerol-3-phosphate acyltransferase 1, mitochondrial (Gpam, Q61586); Phosphatidylglycerophosphatase and protein-tyrosine phosphatase 1 (Ptpmt1, Q66GT5); CDP-diacylglycerol--glycerol-3-phosphate 3-phosphatidyltransferase, mitochondrial (Pgs1, Q8BHF7); Phosphatidate cytidylyltransferase 2 (Cds2, Q99L43); 1-acyl-sn-glycerol-3-phosphate acyltransferase epsilon (Agpat5, Q9D1E8); Cardiolipin synthase (CMP-forming) (Crls1, Q80ZM8); Glycerol-3-phosphate dehydrogenase [NAD(+)], cytoplasmic (Gpd1, P13707)

## Metabolites
CDP-DG(22:5(4Z,7Z,10Z,13Z,16Z)/18:1(9Z)); CDP-DG(22:5(4Z,7Z,10Z,13Z,16Z)/22:6(4Z,7Z,10Z,13Z,16Z,19Z)); CL(22:5(4Z,7Z,10Z,13Z,16Z)/18:1(9Z)/22:5(4Z,7Z,10Z,13Z,16Z)/22:6(4Z,7Z,10Z,13Z,16Z,19Z)); Coenzyme A; Cytidine monophosphate; Cytidine triphosphate; Dihydroxyacetone phosphate; Glycerol 3-phosphate; Hydrogen Ion; LPA(22:5(4Z,7Z,10Z,13Z,16Z)/0:0); NAD; NADH; Oleoyl-CoA; Osbondoyl-CoA; PA(22:5(4Z,7Z,10Z,13Z,16Z)/18:1(9Z)); PG(22:5(4Z,7Z,10Z,13Z,16Z)/18:1(9Z)); PGP(22:5(4Z,7Z,10Z,13Z,16Z)/18:1(9Z)); Phosphate; Pyrophosphate; Water

## Reactions and transport
1. NADH + Dihydroxyacetone phosphate + Hydrogen Ion => NAD + Glycerol 3-phosphate; enzyme: Glycerol-3-phosphate dehydrogenase [NAD(+)], cytoplasmic (Gpd1)
2. Osbondoyl-CoA + Glycerol 3-phosphate => Coenzyme A + LPA(22:5(4Z,7Z,10Z,13Z,16Z)/0:0); enzyme: Glycerol-3-phosphate acyltransferase 1, mitochondrial (Gpam)
3. Oleoyl-CoA + LPA(22:5(4Z,7Z,10Z,13Z,16Z)/0:0) => Coenzyme A + PA(22:5(4Z,7Z,10Z,13Z,16Z)/18:1(9Z)); enzyme: 1-acyl-sn-glycerol-3-phosphate acyltransferase epsilon (Agpat5)
4. Transport: PA(22:5(4Z,7Z,10Z,13Z,16Z)/18:1(9Z)) [Mitochondrial Outer Membrane] => PA(22:5(4Z,7Z,10Z,13Z,16Z)/18:1(9Z)) [Mitochondrial Inner Membrane]
5. PA(22:5(4Z,7Z,10Z,13Z,16Z)/18:1(9Z)) + Cytidine triphosphate => CDP-DG(22:5(4Z,7Z,10Z,13Z,16Z)/18:1(9Z)) + Pyrophosphate; enzyme: Phosphatidate cytidylyltransferase 2 (Cds2); EC 2.7.7.41
6. CDP-DG(22:5(4Z,7Z,10Z,13Z,16Z)/18:1(9Z)) + Glycerol 3-phosphate => Cytidine monophosphate + PGP(22:5(4Z,7Z,10Z,13Z,16Z)/18:1(9Z)); enzyme: CDP-diacylglycerol--glycerol-3-phosphate 3-phosphatidyltransferase, mitochondrial (Pgs1); EC 2.7.8.5
7. Water + PGP(22:5(4Z,7Z,10Z,13Z,16Z)/18:1(9Z)) => PG(22:5(4Z,7Z,10Z,13Z,16Z)/18:1(9Z)) + Phosphate; enzyme: Phosphatidylglycerophosphatase and protein-tyrosine phosphatase 1 (Ptpmt1)
8. CDP-DG(22:5(4Z,7Z,10Z,13Z,16Z)/22:6(4Z,7Z,10Z,13Z,16Z,19Z)) + PG(22:5(4Z,7Z,10Z,13Z,16Z)/18:1(9Z)) => Cytidine monophosphate + CL(22:5(4Z,7Z,10Z,13Z,16Z)/18:1(9Z)/22:5(4Z,7Z,10Z,13Z,16Z)/22:6(4Z,7Z,10Z,13Z,16Z,19Z)); enzyme: Cardiolipin synthase (CMP-forming) (Crls1)

## Linked pathways
Glycolysis via Dihydroxyacetone phosphate